SRR9206191.asm1 (Gibbons-Lab/2021_microbiome_course_data): Threonine and Lysine Metabolism
Organism: an organism or community that the file does not name
15 reactions and 21 genes.
The model file names no subsystems; reactions are grouped by the subsystem or pathway that their identifiers have in BiGG, VMH, KEGG or MetaCyc, so a group may be only a fragment of its pathway.

- L-Aspartate + ATP <=> 4-Phospho-L-aspartate + ADP in the cytosol. Aspartate kinase (EC 2.7.2.4), encoded by k141_22_8 or k141_50_32. Rhea 23776, 23777; KEGG R00480; MetaNetX MNXR96085.
- L-Aspartate 4-semialdehyde + Nicotinamide adenine dinucleotide phosphate + Phosphate <=> 4-Phospho-L-aspartate + H+ + Nicotinamide adenine dinucleotide phosphate - reduced in the cytosol. Aspartate-semialdehyde dehydrogenase (EC 1.2.1.11), encoded by k141_82_65. Rhea 24284, 24285; KEGG R02291; MetaNetX MNXR96039.
- L-Allo-threonine + Nicotinamide adenine dinucleotide phosphate <=> L-2-Amino-3-oxobutanoate + H+ + Nicotinamide adenine dinucleotide phosphate - reduced in the cytosol. L-allo-threonine dehydrogenase (EC 1.1.1.381), encoded by k141_34_11. Rhea 30055, 30056; KEGG R10851; MetaNetX MNXR96121.
- L-Homoserine + Nicotinamide adenine dinucleotide phosphate <=> L-Aspartate 4-semialdehyde + H+ + Nicotinamide adenine dinucleotide phosphate - reduced in the cytosol. Homoserine dehydrogenase (NADPH) (EC 1.1.1.3), encoded by k141_22_8. Rhea 15761, 15762; KEGG R01775; MetaNetX MNXR100734.
- L-Aspartate 4-semialdehyde + Pyruvate => 2,3-Dihydrodipicolinate + 2 H2O + H+ in the cytosol. Dihydrodipicolinate synthase, encoded by k141_35_121. Rhea 14845, 14846; MetaNetX MNXR125801.
- 2,3-Dihydrodipicolinate + H+ + Nicotinamide adenine dinucleotide phosphate - reduced => Nicotinamide adenine dinucleotide phosphate + 2,3,4,5-Tetrahydrodipicolinate in the cytosol. Dihydrodipicolinate reductase (NADPH) (EC 1.3.1.26), encoded by k141_110_110. MetaNetX MNXR134418.
- H2O + Succinyl-CoA + 2,3,4,5-Tetrahydrodipicolinate => Coenzyme A + N-Succinyl-2-L-amino-6-oxoheptanedioate in the cytosol. Tetrahydrodipicolinate succinylase (EC 2.3.1.117), encoded by k141_33_19 or k141_50_121. Rhea 17325, 17326; KEGG R04365; MetaNetX MNXR104806.
- 2-Oxoglutarate + N-Succinyl-LL-2,6-diaminoheptanedioate <=> L-Glutamate + N-Succinyl-2-L-amino-6-oxoheptanedioate in the cytosol. Succinyldiaminopimelate transaminase (EC 2.6.1.17), encoded by k141_107_38 or k141_110_43 or k141_33_124 or k141_33_231 or k141_93_62. Rhea 11960, 11961; KEGG R04475; MetaNetX MNXR104301.
- H2O + N-Succinyl-LL-2,6-diaminoheptanedioate => LL-2,6-Diaminoheptanedioate + Succinate in the cytosol. Succinyl-diaminopimelate desuccinylase (EC 3.5.1.18), encoded by k141_32_50. Rhea 22608, 22609; KEGG R02734; MetaNetX MNXR104300.
- LL-2,6-Diaminoheptanedioate <=> Meso-2,6-Diaminoheptanedioate in the cytosol. Diaminopimelate epimerase (EC 5.1.1.7), encoded by k141_51_12. Rhea 15393, 15394; KEGG R02735; MetaNetX MNXR97143.
- Meso-2,6-Diaminoheptanedioate + H+ => CO2 + L-Lysine in the cytosol. Diaminopimelate decarboxylase (EC 4.1.1.20), encoded by k141_50_31. Rhea 15101, 15102; KEGG R00451; MetaNetX MNXR97141.
- H+ + L-Lysine => 1,5-Diaminopentane + CO2 in the cytosol. Lysine decarboxylase (EC 4.1.1.18), encoded by k141_45_45. Rhea 22352, 22353; KEGG R00462; MetaNetX MNXR101256.
- L-Allo-threonine => Acetaldehyde + Glycine in the cytosol. L-allo-Threonine Aldolase, encoded by k141_21_47 or k141_38_70.
- H2O + O-Phospho-L-homoserine => Phosphate + L-Threonine in the cytosol. Threonine synthase (EC 4.2.3.1), encoded by k141_22_10. Rhea 10840, 10841; KEGG R01466; MetaNetX MNXR104846.
- L-Threonine => Acetaldehyde + Glycine in the cytosol. Threonine aldolase (EC 4.1.2.48, 4.1.2.5), encoded by k141_21_47 or k141_38_70 or k141_50_151. Rhea 19625, 19626; KEGG R00751; MetaNetX MNXR104833.